One subsystem of Lactobacillus plantarum strain KP (Tjmoutinho/Lactobacillus), a genome-scale metabolic model of Lactiplantibacillus plantarum: 16 reactions and 21 genes.
The model file names no subsystems; reactions are grouped by the subsystem or pathway that their identifiers have in BiGG, VMH, KEGG or MetaCyc, so a group may be only a fragment of its pathway.

reaction | equation | compartment | EC | gene rule | PMID
UDPglucose 4-epimerase | UDP-glucose ⇌ UDP-galactose | cytosol | 5.1.3.2 | 1590_._287_._peg_._2168 or 1590_._287_._peg_._2983 or 1590_._287_._peg_._66 or 1590_._287_._peg_._894 | -
UDP-D-galactopyranose furanomutase | UDP-galactose ⇌ UDP-D-galacto-1,4-furanose | cytosol | 5.4.99.9 | 1590_._287_._peg_._2954 or 1590_._287_._peg_._3000 | -
UTP:alpha-D-galactose-1-phosphate uridylyltransferase | UTP + D-Galactose 1-phosphate ⇌ PPi + UDP-galactose | cytosol | 2.7.7.10 | 1590_._287_._peg_._2626 or 1590_._287_._peg_._895 | -
D-Galactose 6-phosphate ketol-isomerase | 6-Phospho-D-galactose ⇌ D-Tagatose 6-phosphate | cytosol | 5.3.1.26 | 1590_._287_._peg_._835 | -
UTP:D-Tagatose 6-phosphate 1-phosphotransferase | UTP + D-Tagatose 6-phosphate ⇌ UDP + H+ + D-Tagatose 1,6-biphosphate | cytosol | 2.7.1.11 | 1590_._287_._peg_._2863 or 1590_._287_._peg_._3194 | -
CTP:D-Tagatose 6-phosphate 1-phosphotransferase | CTP + D-Tagatose 6-phosphate ⇌ H+ + CDP + D-Tagatose 1,6-biphosphate | cytosol | 2.7.1.11 | 1590_._287_._peg_._2863 or 1590_._287_._peg_._3194 | -
ATP:D-tagatose-6-phosphate 1-phosphotransferase | ATP + D-Tagatose 6-phosphate ⇌ ADP + H+ + D-Tagatose 1,6-biphosphate | cytosol | 2.7.1.11, 2.7.1.144, 2.7.1.56 | 1590_._287_._peg_._2178 or 1590_._287_._peg_._2338 or (1590_._287_._peg_._2863 or 1590_._287_._peg_._3194) or 1590_._287_._peg_._893 | -
ITP:D-Tagatose 6-phosphate 1-phosphotransferase | ITP + D-Tagatose 6-phosphate ⇌ H+ + IDP + D-Tagatose 1,6-biphosphate | cytosol | 2.7.1.11 | 1590_._287_._peg_._2863 or 1590_._287_._peg_._3194 | -
Galactitol-1-phosphate:NAD oxidoreductase | NAD + Galactitol 1-phosphate ⇌ NADH + H+ + D-Tagatose 6-phosphate | cytosol | 1.1.1.-, 1.1.1.251 | 1590_._287_._peg_._844 or 1590_._287_._peg_._844 | -
a-galactosidase (stachyose) | H2O + Stachyose → Galactose + Melitose | cytosol | 3.2.1.22 | 1590_._287_._peg_._890 | -
melibiose galactohydrolase | H2O + Melibiose ⇌ D-Glucose + Galactose | cytosol | 3.2.1.22 | 1590_._287_._peg_._890 | -
ATP:D-galactose 1-phosphotransferase | ATP + Galactose ⇌ ADP + H+ + D-Galactose 1-phosphate | cytosol | 2.7.1.6 | 1590_._287_._peg_._893 | -
Raffinose galactohydrolase | H2O + Melitose → Sucrose + Galactose | cytosol | 3.2.1.22 | 1590_._287_._peg_._890 | -
sucrose glucohydrolase | H2O + Sucrose → D-Glucose + D-Fructose | cytosol | 3.2.1.10, 3.2.1.20, 3.2.1.48 | (1590_._287_._peg_._522 or 1590_._287_._peg_._525 or 1590_._287_._peg_._540) or 1590_._287_._peg_._759 | -
2-dehydro-3-deoxy-D-galactonate-6-phosphate D-glyceraldehyde-3-phosphate-lyase (pyruvate-forming) | 2-Dehydro-3-deoxy-D-galactonate 6-phosphate ⇌ Pyruvate + Glyceraldehyde3-phosphate | cytosol | 4.1.2.21, 4.1.2.55 | 1590_._287_._peg_._1026 | -
rxn03838 | H2O + Manninotriose → Galactose + Melibiose | cytosol | 3.2.1.22 | 1590_._287_._peg_._890 | -

Genes: 1590_._287_._peg_._2863, 1590_._287_._peg_._3194, 1590_._287_._peg_._2178, 1590_._287_._peg_._2338, 1590_._287_._peg_._893, 1590_._287_._peg_._2168, 1590_._287_._peg_._2983, 1590_._287_._peg_._66, 1590_._287_._peg_._894, 1590_._287_._peg_._522, 1590_._287_._peg_._525, 1590_._287_._peg_._540, 1590_._287_._peg_._759, 1590_._287_._peg_._2954, 1590_._287_._peg_._3000, 1590_._287_._peg_._835, 1590_._287_._peg_._890, 1590_._287_._peg_._844, 1590_._287_._peg_._2626, 1590_._287_._peg_._895, 1590_._287_._peg_._1026

Subsystem: Galactose metabolism